heme b biosynthesis I (aerobic) in Serinicoccus marinus
Subsystem of Serinicoccus-marinus (paromita98/RECONSTRUCTION-OF-GENOME-SCALE-METABOLIC-MODEL), a genome-scale metabolic model of Serinicoccus marinus. It holds 4 reactions and 1 gene.

1. Uroporphyrinogen-III carboxy-lyase, EC 4.1.1.37
   4 H+ + UroporphyrinogenIII -> 4 CO2 + CoproporphyrinogenIII  (cytosol)
   Genes: NZ_CP043808_1_1521223_1520195

2. Coproporphyrinogen:oxygen oxidoreductase(decarboxylating), EC 1.3.3.3
   2 H+ + O2 + CoproporphyrinogenIII -> 2 H2O + 2 CO2 + ProtoporphyrinogenIX  (cytosol)

3. coproporphyrinogen oxidase, EC 1.3.3.3
   2 H+ + 2 O2 + CoproporphyrinogenIII -> 2 CO2 + 2 H2O2 + ProtoporphyrinogenIX  (cytosol)

4. Uroporphyrinogen I carboxy-lyase, EC 4.1.1.37
   4 H+ + UroporphyrinogenI -> 4 CO2 + CoproporphyrinogenI  (cytosol)
   Genes: NZ_CP043808_1_1521223_1520195